Steroid biosynthesis - Sphingomonas sp. FARSPH
KEGG pathway sphf00100
Organism: Sphingomonas sp. FARSPH (Prokaryotes > Bacteria > Alphaproteobacteria > Sphingomonas)
Projected from a reference pathway through KEGG orthologs, so not all of it need apply to this organism.
Class: Metabolism > Lipid metabolism

## Reactions
Delta7-Avenasterol => 5-Dehydroavenasterol. Delta7-Avenasterol + 2 Ferrocytochrome b5 + Oxygen + 2 H+ <=> 5-Dehydroavenasterol + 2 Ferricytochrome b5 + 2 H2O (R07486, EC 1.14.19.20). Catalysed by Delta7-sterol 5-desaturase: DM480_06120.
Episterol => 5-Dehydroepisterol. Episterol + 2 Ferrocytochrome b5 + Oxygen + 2 H+ <=> 5-Dehydroepisterol + 2 Ferricytochrome b5 + 2 H2O (R07491, EC 1.14.19.20). Catalysed by Delta7-sterol 5-desaturase: DM480_06120.
Lathosterol => 7-Dehydrocholesterol. Lathosterol + 2 Ferrocytochrome b5 + Oxygen + 2 H+ <=> 7-Dehydrocholesterol + 2 Ferricytochrome b5 + 2 H2O (R07215, EC 1.14.19.20). Catalysed by Delta7-sterol 5-desaturase: DM480_06120.
Episterol => 5,7,24(28)-Ergostatrienol. Episterol + 2 Ferrocytochrome b5 + Oxygen + 2 H+ <=> 5,7,24(28)-Ergostatrienol + 2 Ferricytochrome b5 + 2 H2O (R07505). Catalysed by Delta7-sterol 5-desaturase: DM480_06120.
